Path2Models BMID000000141609: Nitrotoluene degradation
Organism: Rhizobium loti (strain MAFF303099)
4 reactions and 5 genes.
The model assigns no subsystems; reactions are grouped by the KEGG pathway of their KEGG reaction, so a group may be only a fragment of its pathway. Arrows are two-way because the pipeline did not curate directions.

1. R08034, EC 1.12.7.2, 1.12.99.6, 1.2.7.1, 1.2.7.4, 1.2.99.2, 2.1.1.245
   2,4-Diamino-6-nitrotoluene <=> 2,4-Diamino-6-hydroxylaminotoluene  (intracellular)
   Genes: mll1127 or mll1129 or mll2289 or mlr7702
   KEGG R08034

2. R08042, EC 1.-.-.-
   H2O + 2-hydroxylamino-4,6-dinitrotoluene + 2 NAD(+) <=> 2 H(+) + 2 NADH(2-) + 2,4,6-trinitrotoluene  (intracellular)
   Genes: mll2211
   KEGG R08042

3. R08017, EC 1.-.-.-
   2 H(+) + 2 NADH(2-) + 2,4,6-trinitrotoluene <=> 4-hydroxylamino-2,6-dinitrotoluene + H2O + 2 NAD(+)  (intracellular)
   Genes: mll2211
   KEGG R08017

4. R08014, EC 1.-.-.-, 1.7.1.-
   2 H(+) + 2,4,6-trinitrotoluene + 2 NADPH <=> 4-hydroxylamino-2,6-dinitrotoluene + H2O + 2 NADP(+)  (intracellular)
   Genes: mll2211
   KEGG R08014